One subsystem of R_gnavus (DriesClose/Validation-PaRMMoSaHN), a genome-scale metabolic model of an organism or community that the file does not name: 36 reactions and 14 genes.

reaction | equation | compartment | EC | gene rule | PMID
2-phospho-D-glycerate hydro-lyase (phosphoenolpyruvate-forming) | 2-Phospho-D-glycerate ⇌ H2O + Phosphoenolpyruvate | cytosol | 4.2.1.11 | BPNJPA_06610 or BPNJPA_13120 | -
ATP:pyruvate 2-O-phosphotransferase | H+ + ADP + Phosphoenolpyruvate → Pyruvate + ATP | cytosol | 2.7.1.40 | BPNJPA_08920 | -
GTP:pyruvate 2-O-phosphotransferase | H+ + Phosphoenolpyruvate + GDP → Pyruvate + GTP | cytosol | 2.7.1.40 | BPNJPA_08920 | -
CTP:pyruvate 2-O-phosphotransferase | H+ + Phosphoenolpyruvate + CDP → Pyruvate + CTP | cytosol | 2.7.1.40 | BPNJPA_08920 | -
CTP:D-fructose-6-phosphate 1-phosphotransferase | CTP + D-fructose-6-phosphate → H+ + CDP + D-fructose-1,6-bisphosphate | cytosol | 2.7.1.11 | BPNJPA_02180 or BPNJPA_02910 | -
D-fructose-1,6-bisphosphate D-glyceraldehyde-3-phosphate-lyase (glycerone-phosphate-forming) | D-fructose-1,6-bisphosphate ⇌ Glycerone-phosphate + Glyceraldehyde3-phosphate | cytosol | 4.1.2.13, 4.1.2.7 | BPNJPA_01230 or BPNJPA_12325 | -
D-glyceraldehyde-3-phosphate aldose-ketose-isomerase | Glyceraldehyde3-phosphate ⇌ Glycerone-phosphate | cytosol | 5.3.1.1 | BPNJPA_06125 | -
Sedoheptulose 1,7-bisphosphate D-glyceraldehyde-3-phosphate-lyase | Sedoheptulose 1,7-bisphosphate ⇌ Glycerone-phosphate + D-Erythrose4-phosphate | cytosol | 4.1.2.13, 4.1.2.7 | BPNJPA_01230 or BPNJPA_12325 | -
D-Fructose 1-phosphate D-glyceraldehyde-3-phosphate-lyase | D-fructose-1-phosphate ⇌ Glycerone-phosphate + D-Glyceraldehyde | cytosol | 4.1.2.13, 4.1.2.7 | BPNJPA_01230 or BPNJPA_12325 | -
beta-D-fructose-1,6-bisphosphate D-glyceraldehyde-3-phosphate-lyase (glycerone-phosphate-forming) | 1,6-di-O-phosphonato-beta-D-fructofuranose ⇌ Glycerone-phosphate + Glyceraldehyde3-phosphate | cytosol | 4.1.2.13, 4.1.2.7 | BPNJPA_01230 or BPNJPA_12325 | -
D-Glyceraldehyde-3-phosphate:NAD+ oxidoreductase(phosphorylating) | Phosphate + NAD + Glyceraldehyde3-phosphate ⇌ H+ + NADH + 1,3-Bisphospho-D-glycerate | cytosol | 1.2.1.12 | BPNJPA_06115 | -
ATP:3-phospho-D-glycerate 1-phosphotransferase | 3-Phosphoglycerate + ATP ⇌ ADP + 1,3-Bisphospho-D-glycerate | cytosol | 2.7.2.3 | BPNJPA_06120 | -
CTP:Sedoheptulose 7-phosphate 1-phosphotransferase | CTP + Sedoheptulose7-phosphate → H+ + CDP + Sedoheptulose 1,7-bisphosphate | cytosol | 2.7.1.11 | BPNJPA_02180 or BPNJPA_02910 | -
CTP:D-Tagatose 6-phosphate 1-phosphotransferase | CTP + D-Tagatose 6-phosphate → H+ + CDP + D-Tagatose 1,6-biphosphate | cytosol | 2.7.1.11 | BPNJPA_02180 or BPNJPA_02910 | -
CTP:D-fructose-6-phosphate 1-phosphotransferase | CTP + 6-O-phosphonato-beta-D-fructofuranose → H+ + CDP + 1,6-di-O-phosphonato-beta-D-fructofuranose | cytosol | 2.7.1.11 | BPNJPA_02180 or BPNJPA_02910 | -
UTP:pyruvate 2-O-phosphotransferase | H+ + UDP + Phosphoenolpyruvate → Pyruvate + UTP | cytosol | 2.7.1.40 | BPNJPA_08920 | -
UTP:D-fructose-6-phosphate 1-phosphotransferase | UTP + D-fructose-6-phosphate → H+ + UDP + D-fructose-1,6-bisphosphate | cytosol | 2.7.1.11 | BPNJPA_02180 or BPNJPA_02910 | -
UTP:Sedoheptulose 7-phosphate 1-phosphotransferase | UTP + Sedoheptulose7-phosphate → H+ + UDP + Sedoheptulose 1,7-bisphosphate | cytosol | 2.7.1.11 | BPNJPA_02180 or BPNJPA_02910 | -
UTP:D-Tagatose 6-phosphate 1-phosphotransferase | UTP + D-Tagatose 6-phosphate → H+ + UDP + D-Tagatose 1,6-biphosphate | cytosol | 2.7.1.11 | BPNJPA_02180 or BPNJPA_02910 | -
UTP:D-fructose-6-phosphate 1-phosphotransferase | UTP + 6-O-phosphonato-beta-D-fructofuranose → H+ + UDP + 1,6-di-O-phosphonato-beta-D-fructofuranose | cytosol | 2.7.1.11 | BPNJPA_02180 or BPNJPA_02910 | -
ITP:pyruvate 2-O-phosphotransferase | H+ + Phosphoenolpyruvate + IDP → Pyruvate + ITP | cytosol | 2.7.1.40 | BPNJPA_08920 | -
ITP:D-fructose-6-phosphate 1-phosphotransferase | ITP + D-fructose-6-phosphate → H+ + IDP + D-fructose-1,6-bisphosphate | cytosol | 2.7.1.11 | BPNJPA_02180 or BPNJPA_02910 | -
ITP:Sedoheptulose 7-phosphate 1-phosphotransferase | ITP + Sedoheptulose7-phosphate → H+ + IDP + Sedoheptulose 1,7-bisphosphate | cytosol | 2.7.1.11 | BPNJPA_02180 or BPNJPA_02910 | -
ITP:D-Tagatose 6-phosphate 1-phosphotransferase | ITP + D-Tagatose 6-phosphate → H+ + IDP + D-Tagatose 1,6-biphosphate | cytosol | 2.7.1.11 | BPNJPA_02180 or BPNJPA_02910 | -
ITP:D-fructose-6-phosphate 1-phosphotransferase | ITP + 6-O-phosphonato-beta-D-fructofuranose → H+ + IDP + 1,6-di-O-phosphonato-beta-D-fructofuranose | cytosol | 2.7.1.11 | BPNJPA_02180 or BPNJPA_02910 | -
dATP:pyruvate 2-O-phosphotransferase | H+ + Phosphoenolpyruvate + dADP → Pyruvate + dATP | cytosol | 2.7.1.40 | BPNJPA_08920 | -
dGTP:pyruvate 2-O-phosphotransferase | H+ + Phosphoenolpyruvate + dGDP → Pyruvate + dGTP | cytosol | 2.7.1.40 | BPNJPA_08920 | -
NTP:pyruvate O2-phosphotransferase | H+ + Phosphoenolpyruvate + NDP → Pyruvate + NTP | cytosol | 2.7.1.40 | BPNJPA_08920 | -
ATP:D-fructose-6-phosphate 1-phosphotransferase | ATP + D-fructose-6-phosphate → H+ + ADP + D-fructose-1,6-bisphosphate | cytosol | 2.7.1.11 | BPNJPA_02180 or BPNJPA_02910 | -
diphosphate:D-fructose-6-phosphate 1-phosphotransferase | PPi + D-fructose-6-phosphate → Phosphate + H+ + D-fructose-1,6-bisphosphate | cytosol | 2.7.1.90 | BPNJPA_13840 | -
2-Phospho-D-glycerate 2,3-phosphomutase | 2-Phospho-D-glycerate ⇌ 3-Phosphoglycerate | cytosol | 5.4.2.12 | BPNJPA_06155 | -
ATP:Sedoheptulose 7-phosphate 1-phosphotransferase | ATP + Sedoheptulose7-phosphate → H+ + ADP + Sedoheptulose 1,7-bisphosphate | cytosol | 2.7.1.11 | BPNJPA_02180 or BPNJPA_02910 | -
ATP:D-tagatose-6-phosphate 1-phosphotransferase | ATP + D-Tagatose 6-phosphate → H+ + ADP + D-Tagatose 1,6-biphosphate | cytosol | 2.7.1.11 | BPNJPA_02180 or BPNJPA_02910 or BPNJPA_05900 or BPNJPA_12305 | -
3-Phospho-D-erythronate hydro-lyase | 3-Phospho-D-erythronate ⇌ H2O + Phosphoenol-4-deoxy-3-tetrulosonate | cytosol | 4.2.1.11 | BPNJPA_06610 or BPNJPA_13120 | -
diphosphate:beta-D-fructose-6-phosphate 1-phosphotransferase | PPi + 6-O-phosphonato-beta-D-fructofuranose → Phosphate + H+ + 1,6-di-O-phosphonato-beta-D-fructofuranose | cytosol | 2.7.1.90 | BPNJPA_13840 | -
ATP:D-fructose-6-phosphate 1-phosphotransferase | ATP + 6-O-phosphonato-beta-D-fructofuranose → H+ + ADP + 1,6-di-O-phosphonato-beta-D-fructofuranose | cytosol | 2.7.1.11 | BPNJPA_02180 or BPNJPA_02910 | -

Genes: BPNJPA_08920, BPNJPA_06610, BPNJPA_13120, BPNJPA_02180, BPNJPA_02910, BPNJPA_13840, BPNJPA_06125, BPNJPA_06115, BPNJPA_01230, BPNJPA_12325, BPNJPA_06120, BPNJPA_06155, BPNJPA_05900, BPNJPA_12305

Subsystem: glycolysis IV (plant cytosol)